Methane metabolism in Faecalimonas nexilis
Subsystem of 29361.42 (emmamglass/ProbioticsAndWomensHealth), a genome-scale metabolic model of Faecalimonas nexilis. It holds 12 reactions and 17 genes.
The model file names no subsystems; reactions are grouped by the subsystem or pathway that their identifiers have in BiGG, VMH, KEGG or MetaCyc, so a group may be only a fragment of its pathway.
Gene identifiers with a prefix, such as mett:CIT01_06195, appear to be sequence matches in KEGG and can belong to other species.

- D-arabino-6-Phospho-hex-3-ulose <-> D-fructose-6-phosphate in the cytosol. D-Arabino-Hex-3-Ulose-6-Phosphate Isomerase (EC 5.3.1.27), encoded by mett:CIT01_06195.
- ATP + D-fructose-6-phosphate <-> D-fructose-1,6-bisphosphate + ADP + H+ in the cytosol. Phosphofructokinase (EC 2.7.1.11), encoded by rgn:RGna_13130 or csci:HDCHBGLK_00366 or csci:HDCHBGLK_01308 or csci:HDCHBGLK_01449.
- Glycerone-phosphate + Glyceraldehyde3-phosphate <-> D-fructose-1,6-bisphosphate in the cytosol. Fructose-Bisphosphate Aldolase, Putative (EC 4.1.2.13), encoded by rgn:RGna_08710.
- CO2 + 3 H+ + Reducedferredoxin <-> CO + H2O + Oxidizedferredoxin in the cytosol. carbon-monoxide,water:ferredoxin oxidoreductase (EC 1.2.7.4), encoded by rgn:RGna_12245 or rgn:RGna_12250.
- Methanamine + L-Glutamate <-> N-Methyl-L-glutamate + NH3 in the cytosol. Methylamine:L-glutamate N-methyltransferase (EC 2.1.1.21), encoded by apc:HIMB59_00013220 or mfv:Mfer_1106.
- Formylmethanofuran + H2O <-> Methanofuran + Formate in the cytosol. rxn07849 (EC 1.2.99.5), encoded by doa:AXF15_11390.
- NADP + Formate -> NADPH + CO2 in the cytosol. Formate dehydrogenase (NADP+) (EC 1.17.1.10, 1.2.1.43), encoded by dwd:DSCW_19530 or psel:GM415_12865.
- 7,8-didemethyl-8-hydroxy-5-deazariboflavin + lactyl-(2)-diphospho-(5')-guanosine -> 10-[(2S,3S,4R)-5-{[(1S)-1-carboxylatoethyl phosphonato]oxy}-2,3,4-trihydroxypentyl]-8-hydroxy- 2,4-dioxo-2H,3H,4H,10H-pyrimido[4,5-b]quinolin-3-ide + H+ + GMP in the cytosol. (2S)-Lactyl-2-Diphospho-5'-Guanosine:7,8-Didemethyl-8-Hydroxy-5-Deazariboflavin Lactylphosphotransferase (EC 2.7.8.28), encoded by csci:HDCHBGLK_00496.
- L-Glutamate + GTP + 10-[(2S,3S,4R)-5-{[(1S)-1-carboxylatoethyl phosphonato]oxy}-2,3,4-trihydroxypentyl]-8-hydroxy- 2,4-dioxo-2H,3H,4H,10H-pyrimido[4,5-b]quinolin-3-ide -> Coenzyme F420-1 + Phosphate + GDP + H+ in the cytosol. L-glutamate:coenzyme F420-0 ligase (GDP-forming) (EC 6.3.2.31), encoded by metz:METMT2_1045.
- Coenzyme F420-1 + L-Glutamate + GTP -> Phosphate + GDP + H+ + Coenzyme F420 in the cytosol. L-glutamate:coenzyme F420-1 ligase (GDP-forming) (EC 6.3.2.34), encoded by metz:METMT2_1045.
- Coenzyme F420 + H2 + H+ <-> Reduced coenzyme F420 in the cytosol. Hydrogen:Coenzyme F420 Oxidoreductase (EC 1.12.98.1), encoded by mel:Metbo_0863.
- H4MPT + L-Serine <-> 5,10-Methylenetetrahydromethanopterin + H2O + Glycine in the cytosol. 5,10-methylenetetrahydromethanopterin:glycine hydroxymethyltransferase (EC 2.1.2.-, 2.1.2.1), encoded by rto:RTO_17970.